Path2Models BMID000000141192: Tetracycline biosynthesis
Organism: Lactobacillus casei (strain Zhang)
1 reaction and 4 genes.
The model assigns no subsystems; reactions are grouped by the KEGG pathway of their KEGG reaction, so a group may be only a fragment of its pathway. Arrows are two-way because the pipeline did not curate directions.

- H(+) + malonyl-CoA(5-) + ADP + phosphate <=> acetyl-CoA(4-) + ATP + bicarbonate in the intracellular. Acetyl-CoA:carbon-dioxide ligase (ADP-forming) (EC 6.4.1.2), encoded by LCAZH_2068 or LCAZH_2069 or LCAZH_2070 or LCAZH_2072.

Genes: LCAZH_2068, LCAZH_2069, LCAZH_2070, LCAZH_2072